AGORA2 Pseudomonas aeruginosa NCMG1179: Heme synthesis
Organism: Pseudomonas aeruginosa NCMG1179
9 reactions and 12 genes.
Reactions are grouped by the subsystem they have in other AGORA2 strains.

- Fe2+ + Protoporphyrin => 2 H+ + Protoheme in the cytoplasm. Ferrochelatase, Cytosol, encoded by NCGM1179_RS29435.
- Farnesyl diphosphate + H2O + Protoheme => Heme O + Diphosphate in the cytoplasm. Heme O synthase (EC 2.5.1.-), encoded by NCGM1179_RS08955 or NCGM1179_RS24035.
- L-Glutamate 1-semialdehyde <=> 5-Amino-4-oxopentanoate in the cytoplasm. glutamate-1-semialdehyde aminotransferase (EC 5.4.3.8), encoded by NCGM1179_RS01805.
- 2 5-Amino-4-oxopentanoate => 2 H2O + H+ + Porphobilinogen in the cytoplasm. Porphobilinogen Synthase (EC 4.2.1.24), encoded by NCGM1179_RS26305.
- H2O + 4 Porphobilinogen => Hydroxymethylbilane + 4 Ammonium in the cytoplasm. Hydroxymethylbilane Synthase (EC 2.5.1.61, 4.3.1.8), encoded by NCGM1179_RS26215.
- Hydroxymethylbilane => H2O + Uroporphyrinogen III in the cytoplasm. Uroporphyrinogen-Iii Synthase (EC 4.2.1.75), encoded by NCGM1179_RS26220 or NCGM1179_RS05310 or WP_003103059.1 or WP_003159656.1.
- 4 H+ + Uroporphyrinogen III => 4 CO2 + Coproporphyrinogen III in the cytoplasm. Uroporphyrinogen Decarboxylase (Uroporphyrinogen Iii) (EC 4.1.1.37), encoded by NCGM1179_RS27390.
- Coproporphyrinogen III + 2 H+ + O2 => 2 CO2 + 2 H2O + Protoporphyrinogen IX in the cytoplasm. Coproporphyrinogen Oxidase (O2 Required) (EC 1.3.3.3), encoded by NCGM1179_RS24490.
- UroporphyrinogenI + 4 H+ => 4 CO2 + Coproporphyrinogen I in the cytoplasm. uroporphyrinogen decarboxylase (uroporphyrinogen I) (EC 4.1.1.37), encoded by NCGM1179_RS27390.